One subsystem of iNRG857_1313 (pascalaldo/bigg_models_data), a genome-scale metabolic model of an organism or community that the file does not name: 18 reactions and 18 genes.
The model file names no subsystems; reactions are grouped by the subsystem or pathway that their identifiers have in BiGG, VMH, KEGG or MetaCyc, so a group may be only a fragment of its pathway.

reaction | equation | compartment | EC | gene rule | PMID
aspartate kinase | L-Aspartate + ATP ⇌ 4-Phospho-L-aspartate + ADP | cytosol | 2.7.2.4 | NRG857_00015 or NRG857_19670 or NRG857_20105 | -
aspartate-semialdehyde dehydrogenase | L-Aspartate 4-semialdehyde + NADP+ + Phosphate ⇌ 4-Phospho-L-aspartate + H+ + NADPH | cytosol | 1.2.1.11 | NRG857_17035 | -
L-allo-threonine dehydrogenase | L-Allo-threonine + NADP+ ⇌ L-2-Amino-3-oxobutanoate + H+ + NADPH | cytosol | 1.1.1.381 | NRG857_07625 | -
L-2-amino-3-oxobutanoate decarboxylation (spontaneous) | L-2-Amino-3-oxobutanoate + H+ → Aminoacetone + CO2 | cytosol | 1.1.1.381 | none (spontaneous) | -
aminopropanol dehydrogenase reversible | Aminoacetone + H+ + NADH ⇌ 1-Aminopropan-2-ol + NAD+ | cytosol | 1.1.1.75, 2.3.1.37 | NRG857_19715 | -
homoserine dehydrogenase (NADPH) | L-Homoserine + NADP+ ⇌ L-Aspartate 4-semialdehyde + H+ + NADPH | cytosol | 1.1.1.3 | NRG857_19670 or NRG857_00015 | -
dihydrodipicolinate synthase | L-Aspartate 4-semialdehyde + Pyruvate → 2,3-Dihydrodipicolinate + 2 H2O + H+ | cytosol | - | NRG857_12370 | -
dihydrodipicolinate reductase (NADPH) | 2,3-Dihydrodipicolinate + H+ + NADPH → NADP+ + 2,3,4,5-Tetrahydrodipicolinate | cytosol | 1.3.1.26 | NRG857_00155 | -
tetrahydrodipicolinate succinylase | H2O + Succinyl-CoA + 2,3,4,5-Tetrahydrodipicolinate → CoA + N-Succinyl-2-L-amino-6-oxoheptanedioate | cytosol | 2.3.1.117 | NRG857_00850 | -
succinyldiaminopimelate transaminase | 2-Oxoglutarate + N-Succinyl-LL-2,6-diaminoheptanedioate ⇌ L-Glutamate + N-Succinyl-2-L-amino-6-oxoheptanedioate | cytosol | 2.6.1.17 | NRG857_16655 | -
homoserine kinase | ATP + L-Homoserine → ADP + H+ + O-Phospho-L-homoserine | cytosol | 2.7.1.39 | NRG857_00020 | -
threonine synthase | H2O + O-Phospho-L-homoserine → Phosphate + L-Threonine | cytosol | 4.2.3.1 | NRG857_00025 | -
phospho-L-threonine phosphatase (periplasmic) | H2O + L-Threonine O-3-phosphate → Phosphate + L-Threonine | periplasm | 3.1.3 | NRG857_20300 | -
succinyl-diaminopimelate desuccinylase | H2O + N-Succinyl-LL-2,6-diaminoheptanedioate → LL-2,6-Diaminoheptanedioate + Succinate | cytosol | 3.5.1.18 | NRG857_12335 | -
diaminopimelate epimerase | LL-2,6-Diaminoheptanedioate ⇌ meso-2,6-Diaminoheptanedioate | cytosol | 5.1.1.7 | NRG857_18905 | -
diaminopimelate decarboxylase | meso-2,6-Diaminoheptanedioate + H+ → CO2 + L-Lysine | cytosol | 4.1.1.20 | NRG857_14020 | -
lysine decarboxylase | H+ + L-Lysine → 1,5-Diaminopentane + CO2 | cytosol | 4.1.1.18 | NRG857_00950 | -
lysine 2,3-aminomutase | L-Lysine → (3S)-3,6-Diaminohexanoate | cytosol | 5.4.3.2 | NRG857_21090 | -

Subsystem: Threonine and Lysine Metabolism